BiGGr 562_28395: genome-scale metabolic model of Escherichia coli (genome 562.28395)
A strain model in the BiGGr repository.

The model has 2732 reactions, 1936 metabolites and 1550 genes. Metabolites by compartment: cytosol 1127, periplasm 467, extracellular space 342.
The model file names no subsystems; reactions are grouped by the subsystem or pathway that their identifiers have in BiGG, VMH, KEGG or MetaCyc, so a group may be only a fragment of its pathway.

Subsystems (reactions, genes):
- Transport, Inner Membrane: 365, 294
- Extracellular exchange: 331, 0
- Transport, Outer Membrane Porin: 275, 8
- Glycerophospholipid Metabolism: 246, 25
- Alternate Carbon Metabolism: 233, 231
- Cofactor and Prosthetic Group Biosynthesis: 221, 186
- Nucleotide Salvage Pathway: 150, 102
- Cell Envelope Biosynthesis: 138, 58
- Inorganic Ion Transport and Metabolism: 118, 84
- Lipopolysaccharide Biosynthesis / Recycling: 72, 59
- Transport, Outer Membrane: 58, 27
- Oxidative Phosphorylation: 52, 105
- Membrane Lipid Metabolism: 43, 17
- Arginine and Proline Metabolism: 39, 41
- Murein Recycling: 38, 40
- Purine and Pyrimidine Biosynthesis: 29, 25
- Unassigned: 26, 36
- Tyrosine, Tryptophan, and Phenylalanine Metabolism: 24, 24
- Glycolysis/Gluconeogenesis: 23, 37
- Threonine and Lysine Metabolism: 20, 26
- Glycine and Serine Metabolism: 19, 21
- Methionine Metabolism: 19, 20
- Reactions with no subsystem: 18, 31
- Nitrogen Metabolism: 17, 19
- Valine, Leucine, and Isoleucine Metabolism: 16, 16
- Murein Biosynthesis: 15, 19
- Citric Acid Cycle: 14, 22
- Cysteine Metabolism: 14, 27
- Pentose Phosphate Pathway: 12, 14
- Pyruvate Metabolism: 10, 37
- Histidine Metabolism: 10, 9
- Alanine and Aspartate Metabolism: 9, 13
- Methylglyoxal Metabolism: 9, 10
- Folate Metabolism: 9, 10
- Anaplerotic Reactions: 8, 11
- Metabolite Repair: 8, 2
- Glutamate Metabolism: 6, 9
- Intracellular demand: 6, 0
- Glyoxylate Metabolism: 5, 4
- Biomass and maintenance functions: 4, 2
- tRNA Charging: 1, 1
- Vitamin B6 metabolism: 1, 1
- Lipopolysaccharide Biosynthesis Recycling: 1, 1

Biomass reaction Biomass reaction: 0.000223 (6R)-10-formyltetrahydrofolate(2-) [cytosol] + 2.6e-05 di-mu-sulfido-diiron(2+) [cytosol] + 0.000223 3-(all-trans-octaprenyl)benzene-1,2-diol [cytosol] + 0.00026 tetra-mu3-sulfido-tetrairon(2+) [cytosol] + 0.000223 Flavin adenine dinucleotide oxidized [cytosol] + 0.013894 Two disacharide linked murein units, pentapeptide crosslinked tetrapeptide (A2pm->D-ala) (middle of chain) [periplasm] + 0.075214 Phosphatidylethanolamine (dihexadec-9enoyl, n-C16:1) [periplasm] + 0.513689 L-alanine [cytosol] + 0.000223 (S)-S-adenosyl-L-methionine [cytosol] + 0.295792 L-argininium(1+) [cytosol] + 0.241055 L-asparagine [cytosol] + 0.241055 L-aspartate(1-) [cytosol] + 75.5522 ATP(4-) [cytosol] + 2e-06 biotinate [cytosol] + 0.005205 calcium(2+) [cytosol] + 0.005205 chloride [cytosol] + 0.000576 coenzyme A(4-) [cytosol] + 2.5e-05 cobalt(2+) [cytosol] + 0.133508 CTP(4-) [cytosol] + 0.000709 copper(2+) [cytosol] + 0.09158 L-cysteine zwitterion [cytosol] + 0.026166 dATP(4-) [cytosol] + 0.027017 dCTP(4-) [cytosol] + 0.027017 dGTP(4-) [cytosol] + 0.026166 dTTP(4-) [cytosol] + 0.006715 iron(2+) [cytosol] + 0.007808 iron(3+) [cytosol] + 0.26316 L-glutamine [cytosol] + 0.26316 L-glutamate(1-) [cytosol] + 0.612638 glycine [cytosol] + 0.215096 GTP(4-) [cytosol] + 70.0288 water [cytosol] + 0.094738 L-histidine zwitterion [cytosol] + 0.290529 L-isoleucine zwitterion [cytosol] + 0.195193 potassium(1+) [cytosol] + 0.019456 (KDO)2-lipid IVA(6-) [extracellular space] + 0.450531 L-leucine zwitterion [cytosol] + 0.343161 L-lysinium(1+) [cytosol] + 0.153686 L-methionine [cytosol] + 0.008675 magnesium(2+) [cytosol] + 0.000223 (6R)-5,10-methylenetetrahydrofolate(2-) [cytosol] + 0.000691 manganese(2+) [cytosol] + 7e-06 molybdate [cytosol] + 0.001831 NAD(1-) [cytosol] + 0.000447 NADP(3-) [cytosol] + 0.013013 ammonium [cytosol] + 0.000323 nickel(2+) [cytosol] + 0.063814 1,2-dihexadecanoyl-sn-glycero-3-phosphoethanolamine zwitterion [periplasm] + 0.185265 L-phenylalanine zwitterion [cytosol] + 0.000223 ferroheme b(2-) [cytosol] + 0.221055 L-proline [cytosol] + 0.000223 pyridoxal 5'-phosphate(2-) [cytosol] + 0.000223 riboflavin [cytosol] + 0.215792 L-serine [cytosol] + 0.000223 siroheme(8-) [cytosol] + 0.004338 sulfate [cytosol] + 9.8e-05 succinyl-CoA(5-) [cytosol] + 0.000223 (6S)-5,6,7,8-tetrahydrofolate(2-) [cytosol] + 0.000223 thiamine(1+) diphosphate(3-) [cytosol] + 0.253687 L-threonine zwitterion [cytosol] + 0.056843 L-tryptophan zwitterion [cytosol] + 0.137896 L-tyrosine [cytosol] + 5.5e-05 ditrans,polycis-undecaprenyl diphosphate(3-) [cytosol] + 0.144104 UTP(4-) [cytosol] + 0.423162 L-valine zwitterion [cytosol] + 0.000341 zinc(2+) [cytosol] => 75.3772 ADP(3-) [cytosol] + 75.3772 hydron [cytosol] + 75.3732 hydrogenphosphate [cytosol] + 0.773903 diphosphate(3-) [cytosol]

Biomass reaction Biomass reaction: 0.000223 (6R)-10-formyltetrahydrofolate(2-) [cytosol] + 0.000223 2-demethylmenaquinol-8 [cytosol] + 2.5e-05 di-mu-sulfido-diiron(2+) [cytosol] + 0.000248 tetra-mu3-sulfido-tetrairon(2+) [cytosol] + 0.000223 5-Methyltetrahydrofolate [cytosol] + 0.002944 Cardiolipin (tetrahexadecanoyl, n-C16:0) [periplasm] + 0.00229 Cardiolipin (tetrahexadec-9-enoyl, n-C16:1) [periplasm] + 0.00118 Cardiolipin (tetraoctadec-11-enoyl, n-C18:1) [periplasm] + 0.008151 Core oligosaccharide lipid A [extracellular space] + 0.000223 Flavin adenine dinucleotide oxidized [cytosol] + 0.154187 Glycogen [cytosol] + 3e-06 Lipoate (protein bound) [cytosol] + 7e-06 Molybdopterin cytosine dinucleotide [cytosol] + 7e-06 Molybdopterin guanine dinucleotide [cytosol] + 0.001345 Two linked disacharide tripeptide murein units (uncrosslinked, middle of chain) [periplasm] + 0.000605 Two disacharide linked murein units, tripeptide crosslinked tetrapeptide (A2pm->D-ala) (middle of chain) [periplasm] + 0.005381 Two linked disacharide tetrapeptide murein units (uncrosslinked, middle of chain) [periplasm] + 0.005448 Two disacharide linked murein units, tetrapeptide corsslinked tetrapeptide (A2pm->D-ala) (middle of chain) [periplasm] + 0.000673 Three disacharide linked murein units (tetrapeptide crosslinked tetrapeptide (A2pm->D-ala) & tetrapeptide corsslinked tetrapeptide (A2pm->D-ala)) (middle of chain) [periplasm] + 0.03435 Phosphatidylethanolamine (dihexadec-9enoyl, n-C16:1) [periplasm] + 0.017704 Phosphatidylethanolamine (dioctadec-11-enoyl, n-C18:1) [periplasm] + 0.010599 Phosphatidylglycerol (dihexadecanoyl, n-C16:0) [periplasm] + 0.008244 Phosphatidylglycerol (dihexadec-9-enoyl, n-C16:1) [periplasm] + 0.004249 Phosphatidylglycerol (dioctadec-11-enoyl, n-C18:1) [periplasm] + 0.000279 acetyl-CoA(4-) [cytosol] + 0.000223 cobamamide [cytosol] + 0.499149 L-alanine [cytosol] + 0.000223 (S)-S-adenosyl-L-methionine [cytosol] + 0.28742 L-argininium(1+) [cytosol] + 0.234232 L-asparagine [cytosol] + 0.234232 L-aspartate(1-) [cytosol] + 75.5522 ATP(4-) [cytosol] + 2e-06 biotinate [cytosol] + 0.004952 calcium(2+) [cytosol] + 0.000223 chorismate(2-) [cytosol] + 0.004952 chloride [cytosol] + 0.000168 coenzyme A(4-) [cytosol] + 2.4e-05 cobalt(2+) [cytosol] + 0.129799 CTP(4-) [cytosol] + 0.000674 copper(2+) [cytosol] + 0.088988 L-cysteine zwitterion [cytosol] + 0.024805 dATP(4-) [cytosol] + 0.025612 dCTP(4-) [cytosol] + 0.025612 dGTP(4-) [cytosol] + 0.024805 dTTP(4-) [cytosol] + 0.000223 enterobactin [cytosol] + 0.006388 iron(2+) [cytosol] + 0.007428 iron(3+) [cytosol] + 0.255712 L-glutamine [cytosol] + 0.255712 L-glutamate(1-) [cytosol] + 0.595297 glycine [cytosol] + 0.000223 glutathionate(1-) [cytosol] + 0.209121 GTP(4-) [cytosol] + 70.0288 water [cytosol] + 0.000223 ferroheme o(2-) [cytosol] + 0.092056 L-histidine zwitterion [cytosol] + 0.282306 L-isoleucine zwitterion [cytosol] + 0.18569 potassium(1+) [cytosol] + 0.437778 L-leucine zwitterion [cytosol] + 0.333448 L-lysinium(1+) [cytosol] + 3.1e-05 malonyl-CoA(5-) [cytosol] + 0.149336 L-methionine [cytosol] + 0.008253 magnesium(2+) [cytosol] + 0.000223 (6R)-5,10-methylenetetrahydrofolate(2-) [cytosol] + 0.000658 manganese(2+) [cytosol] + 7e-06 molybdate [cytosol] + 0.000223 menaquinol-8 [cytosol] + 0.001787 NAD(1-) [cytosol] + 4.5e-05 NADH(2-) [cytosol] + 0.000112 NADP(3-) [cytosol] + 0.000335 NADPH(4-) [cytosol] + 0.012379 ammonium [cytosol] + 0.000307 nickel(2+) [cytosol] + 0.044164 1,2-dihexadecanoyl-sn-glycero-3-phosphoethanolamine zwitterion [periplasm] + 0.180021 L-phenylalanine zwitterion [cytosol] + 0.000223 ferroheme b(2-) [cytosol] + 0.214798 L-proline [cytosol] + 0.03327 1,4-butanediammonium [cytosol] + 0.000223 pyridoxal 5'-phosphate(2-) [cytosol] + 0.000223 ubiquinol-8 [cytosol] + 0.000223 riboflavin [cytosol] + 0.209684 L-serine [cytosol] + 0.000223 siroheme(8-) [cytosol] + 0.004126 sulfate [cytosol] + 0.006744 spermidine(3+) [cytosol] + 9.8e-05 succinyl-CoA(5-) [cytosol] + 0.000223 (6S)-5,6,7,8-tetrahydrofolate(2-) [cytosol] + 0.000223 thiamine(1+) diphosphate(3-) [cytosol] + 0.246506 L-threonine zwitterion [cytosol] + 0.055234 L-tryptophan zwitterion [cytosol] + 0.133993 L-tyrosine [cytosol] + 5.5e-05 ditrans,polycis-undecaprenyl diphosphate(3-) [cytosol] + 0.140101 UTP(4-) [cytosol] + 0.411184 L-valine zwitterion [cytosol] + 0.000324 zinc(2+) [cytosol] => 75.3772 ADP(3-) [cytosol] + 75.3772 hydron [cytosol] + 75.3732 hydrogenphosphate [cytosol] + 0.749831 diphosphate(3-) [cytosol]